1659.4 (emmamglass/PATHGENN): Transport
Organism: Actinomyces israelii
32 reactions.
The model file names no subsystems; reactions are grouped by the subsystem or pathway that their identifiers have in BiGG, VMH, KEGG or MetaCyc, so a group may be only a fragment of its pathway.

reaction | equation | compartment | EC | gene rule | PMID
L-methionine transport via diffusion (extracellular to periplasm) | L-Methionine [extracellular] → L-Methionine [cytosol] | several | - | - | -
calcium (Ca+2) transport via diffusion (extracellular to periplasm) | Ca2+ [extracellular] → Ca2+ [cytosol] | several | - | - | -
Riboflavin permease | Riboflavin [extracellular] → Riboflavin [cytosol] | several | - | - | -
L-cysteine transport via diffusion (extracellular to periplasm) | L-Cysteine [extracellular] → L-Cysteine [cytosol] | several | - | - | -
Pyridoxine active transporter | Pyridoxol [extracellular] + H2O [cytosol] + ATP [cytosol] → ADP [cytosol] + Phosphate [cytosol] + H+ [cytosol] + Pyridoxol [cytosol] | several | - | - | -
chloride (Cl-1) transport via diffusion (extracellular to periplasm) | Cl- [extracellular] → Cl- [cytosol] | several | - | - | -
L-lysine transport via diffusion (extracellular to periplasm) | L-Lysine [extracellular] → L-Lysine [cytosol] | several | - | - | -
L-proline transport via diffusion (extracellular to periplasm) | L-Proline [extracellular] → L-Proline [cytosol] | several | - | - | -
L-leucine transport via diffusion (extracellular to periplasm) | L-Leucine [extracellular] → L-Leucine [cytosol] | several | - | - | -
cobalt (Co+2) transport via diffusion (extracellular to periplasm) | Co2+ [extracellular] → Co2+ [cytosol] | several | - | - | -
tryptophan uptake | L-Tryptophan [extracellular] → L-Tryptophan [cytosol] | several | - | - | -
L-arginine transport via diffusion (extracellular to periplasm) | L-Arginine [extracellular] → L-Arginine [cytosol] | several | - | - | -
phosphate transport via diffusion (extracellular to periplasm) | Phosphate [extracellular] → Phosphate [cytosol] | several | - | - | -
Folate Transport (Plasma Membrane) | Folate [extracellular] → Folate [cytosol] | several | - | - | -
TRANS-RXN0-240.cp | BIOT [extracellular] → BIOT [cytosol] | several | - | - | -
Nicotinamide Transport | Nicotinamide [extracellular] → Nicotinamide [cytosol] | several | - | - | -
magnesium transport in/out via permease (no H+) | Mg [extracellular] → Mg [cytosol] | several | 1.A.35.-.- | - | -
L-tyrosine transport via diffusion (extracellular to periplasm) | L-Tyrosine [extracellular] → L-Tyrosine [cytosol] | several | - | - | -
Trans-Rxnbwi-115362.Ce.Maizeexp.Val_Val | L-Valine [extracellular] → L-Valine [cytosol] | several | - | - | -
L-isoleucine transport via diffusion (extracellular to periplasm) | L-Isoleucine [extracellular] → L-Isoleucine [cytosol] | several | - | - | -
manganese transport in via permease (no H+) | Mn2+ [extracellular] → Mn2+ [cytosol] | several | - | - | -
Potassium uptake | K+ [extracellular] → K+ [cytosol] | several | 1.A.1.-.- | - | -
glycine transport in via sodium symport (periplasm) | Glycine [extracellular] + Na+ [extracellular] → Glycine [cytosol] + Na+ [cytosol] | several | - | - | -
glucose transport via diffusion (extracellular to periplasm) | D-Glucose [extracellular] → D-Glucose [cytosol] | several | - | - | -
aspartate-glutamate peroxisomal shuttle | L-Glutamate [extracellular] + L-Aspartate [extracellular] → L-Glutamate [cytosol] + L-Aspartate [cytosol] | several | - | - | -
Alanine-Sodium Symporter | L-Alanine [extracellular] + Na+ [extracellular] → L-Alanine [cytosol] + Na+ [cytosol] | several | - | - | -
L-serine via sodium symport (periplasm) | L-Serine [extracellular] + Na+ [extracellular] → L-Serine [cytosol] + Na+ [cytosol] | several | - | - | -
Trans-Rxnbwi-115362.Ce.Maizeexp.Asn_Asn | L-Asparagine [extracellular] → L-Asparagine [cytosol] | several | - | - | -
L-histidine transport via diffusion (extracellular to periplasm) | L-Histidine [extracellular] → L-Histidine [cytosol] | several | - | - | -
Na+ Glutamine symporter | L-Glutamine [extracellular] + Na+ [extracellular] → L-Glutamine [cytosol] + Na+ [cytosol] | several | - | - | -
L-threonine  via sodium symport (periplasm) | L-Threonine [extracellular] + Na+ [extracellular] → L-Threonine [cytosol] + Na+ [cytosol] | several | - | - | -
L-phenylalanine transport via diffusion (extracellular to periplasm) | L-Phenylalanine [extracellular] → L-Phenylalanine [cytosol] | several | - | - | -